One subsystem of AGORA2 Clostridium sp AT4, a genome-scale metabolic model of Clostridium sp AT4, version 2.01: 16 reactions.

reaction | equation | compartment | EC | gene rule | PMID
S-adenosylmethione:2-demthylmenaquinone methyltransferase (menaquinone 8) | 2-Demethylmenaquinone 8 + S-Adenosyl-L-methionine → S-Adenosyl-L-homocysteine + proton + Menaquinone 8 | cytosol | - | - | -
Chorismate pyruvate lyase | chorismate → 4-hydroxybenzoate + Pyruvate | cytosol | 4.1.3.40 | - | -
Hydroxybenzoate octaprenyltransferase | 4-hydroxybenzoate + all-trans-Octaprenyl diphosphate → 3-Octaprenyl-4-hydroxybenzoate + Diphosphate | cytosol | 2.5.1.39 | - | -
Octaprenyl-hydroxybenzoate decarboxylase | 3-Octaprenyl-4-hydroxybenzoate + proton → 2-Octaprenylphenol + Carbon dioxide | cytosol | 4.1.1.- | - | -
2-Octaprenylphenol hydroxylase (anaerobic) | 2-Octaprenylphenol + 2 ATP + 3 Water + Nicotinamide adenine dinucleotide → 2-Octaprenyl-6-hydroxyphenol + 2 ADP + 3 proton + Nicotinamide adenine dinucleotide - reduced + 2 hydrogenphosphate | cytosol | - | - | -
2-octaprenyl-6-hydroxyphenol methylase | 2-Octaprenyl-6-hydroxyphenol + S-Adenosyl-L-methionine → 2-Octaprenyl-6-methoxyphenol + S-Adenosyl-L-homocysteine + proton | cytosol | 2.1.1.222, 2.1.1.64 | - | -
2-octaprenyl-6-methoxyphenol hydroxylase (anaerobic) | 2-Octaprenyl-6-methoxyphenol + 2 ATP + 3 Water + Nicotinamide adenine dinucleotide → 2-Octaprenyl-6-methoxy-1,4-benzoquinol + 2 ADP + 3 proton + Nicotinamide adenine dinucleotide - reduced + 2 hydrogenphosphate | cytosol | 1.14.13.- | - | -
2-Octaprenyl-6-methoxy-benzoquinol methylase | 2-Octaprenyl-6-methoxy-1,4-benzoquinol + S-Adenosyl-L-methionine → 2-Octaprenyl-3-methyl-6-methoxy- 1,4-benzoquinol + S-Adenosyl-L-homocysteine + proton | cytosol | 2.1.1.201 | - | -
2-Octaprenyl-3-methyl-6-methoxy-1,4-benzoquinol hydroxylase (anaerobic) | 2-Octaprenyl-3-methyl-6-methoxy- 1,4-benzoquinol + 2 ATP + 3 Water + Nicotinamide adenine dinucleotide → 2-Octaprenyl-3-methyl-5-hydroxy-6-methoxy-1,4-benzoquinol + 2 ADP + 3 proton + Nicotinamide adenine dinucleotide - reduced + 2 hydrogenphosphate | cytosol | 1.14.13.- | - | -
3-Dimethylubiquinonol 3-methyltransferase | 2-Octaprenyl-3-methyl-5-hydroxy-6-methoxy-1,4-benzoquinol + S-Adenosyl-L-methionine → S-Adenosyl-L-homocysteine + proton + Ubiquinol-8 | cytosol | 2.1.1.64 | - | -
2 succinyl 6 hydroxy 2 4 cyclohexadiene 1 carboxylate synthase | 2-Oxoglutarate + proton + Isochorismate ⇌ 2-Succinyl-6-hydroxy-2,4-cyclohexadiene-1-carboxylate + Carbon dioxide + Pyruvate | cytosol | 4.2.99.20, 2.2.1.9 | - | -
O-succinylbenzoate-CoA synthase | 2-Succinyl-6-hydroxy-2,4-cyclohexadiene-1-carboxylate → Water + o-Succinylbenzoate | cytosol | 4.2.1.- | - | -
o-succinylbenzoate-CoA ligase | ATP + Coenzyme A + o-Succinylbenzoate → AMP + Diphosphate + O-Succinylbenzoyl-CoA | cytosol | 6.2.1.26 | - | -
naphthoate synthase | O-Succinylbenzoyl-CoA → Coenzyme A + 1,4-Dihydroxy-2-naphthoate | cytosol | 4.1.3.36 | - | -
1,4-dihydroxy-2-naphthoate octaprenyltransferase | 1,4-Dihydroxy-2-naphthoate + proton + all-trans-Octaprenyl diphosphate → 2-Demethylmenaquinol 8 + Carbon dioxide + Diphosphate | cytosol | 2.5.1.74 | - | -
isochorismate synthase | chorismate ⇌ Isochorismate | cytosol | 5.4.99.6 | - | -

Subsystem: Ubiquinone and other terpenoid-quinone biosynthesis